MetaCyc:salicylate biosynthesis II in an organism or community that the file does not name
Subsystem of Model Exported from COBRA Toolbox (emilpaulitz/PCM), a genome-scale metabolic model of an organism or community that the file does not name. It holds 4 reactions and 2 genes.

- 2 H+, proton + Chorismate => Isochorismate in the chloroplast. chorismate hydroxymutase, encoded by ATBay_0_1G27690.
- Isochorismate => 2 H+, proton + Chorismate in the chloroplast. chorismate hydroxymutase (reversible), encoded by ATBay_0_1G27690.
- 2 H+, proton + Chorismate => Isochorismate in the chloroplast. chorismate hydroxymutase, encoded by ATBay_0_1G67340.
- Isochorismate => 2 H+, proton + Chorismate in the chloroplast. chorismate hydroxymutase (reversible), encoded by ATBay_0_1G67340.